One carbon pool by folate in Hydrogenobaculum sp. HO
Subsystem of Path2Models BMID000000142478, a genome-scale metabolic model of Hydrogenobaculum sp. HO. It holds 17 reactions and 10 genes.
The model assigns no subsystems; reactions are grouped by the KEGG pathway of their KEGG reaction, so a group may be only a fragment of its pathway. Arrows are two-way because the pipeline did not curate directions.

1. 5,10-methylenetetrahydrofolate,NADPH:dUMP C-methyltransferase, EC 2.1.1.148
   H(+) + (6R)-5,10-methylenetetrahydrofolate + dUMP + NADPH ⇌ dTMP + NADP(+) + (6S)-5,6,7,8-tetrahydrofolate  (intracellular)
   Genes: HydHO_0497

2. 5-methyltetrahydrofolate:NADP+ oxidoreductase, EC 1.5.1.20, 1.7.99.5
   H(+) + (6R)-5,10-methylenetetrahydrofolate + NADPH ⇌ 5-methyltetrahydrofolate(2-) + NADP(+)  (intracellular)
   Genes: HydHO_1511

3. 5-methyltetrahydrofolate:NAD+ oxidoreductase, EC 1.5.1.20
   H(+) + NADH(2-) + (6R)-5,10-methylenetetrahydrofolate ⇌ 5-methyltetrahydrofolate(2-) + NAD(+)  (intracellular)
   Genes: HydHO_1511

4. 5-Methyltetrahydrofolate:L-homocysteine S-methyltransferase, EC 2.1.1.13, 2.1.1.14
   L-methionine zwitterion + (6S)-5,6,7,8-tetrahydrofolate ⇌ homocysteine zwitterion + 5-methyltetrahydrofolate(2-)  (intracellular)
   Genes: HydHO_1472

5. 5-methyltetrahydrofolate:ferredoxin oxidoreductase, EC 1.5.7.1
   2 H(+) + 2 reduced ferredoxin + (6R)-5,10-methylenetetrahydrofolate ⇌ 2 oxidized ferredoxin + 5-methyltetrahydrofolate(2-)  (intracellular)
   Genes: HydHO_1511

6. 5,10-methylenetetrahydrofolate:NAD+ oxidoreductase, EC 1.5.1.15, 1.5.1.5
   (6R)-5,10-methylenetetrahydrofolate + NAD(+) ⇌ NADH(2-) + (6R)-5,10-methenyltetrahydrofolate  (intracellular)
   Genes: HydHO_0889

7. R04326, EC 2.1.2.2
   H2O + N(1)-(5-phospho-D-ribosyl)glycinamide(1-) + (6R)-5,10-methenyltetrahydrofolate ⇌ 2 H(+) + N(2)-formyl-N(1)-(5-phospho-D-ribosyl)glycinamide(2-) + (6S)-5,6,7,8-tetrahydrofolate  (intracellular)
   Genes: HydHO_0097 or HydHO_1249

8. 10-Formyltetrahydrofolate:5'-phosphoribosylglycinamide formyltransferase, EC 2.1.2.2
   H(+) + N(2)-formyl-N(1)-(5-phospho-D-ribosyl)glycinamide(2-) + (6S)-5,6,7,8-tetrahydrofolate ⇌ 10-formyltetrahydrofolate(2-) + N(1)-(5-phospho-D-ribosyl)glycinamide(1-)  (intracellular)
   Genes: HydHO_0097 or HydHO_1249 or HydHO_0091

9. 10-Formyltetrahydrofolate:5'-phosphoribosyl-5-amino-4-imidazolecarboxamide formyltransferase, EC 2.1.2.3
   10-formyltetrahydrofolate(2-) + 5-amino-1-(5-phospho-D-ribosyl)imidazole-4-carboxamide(2-) ⇌ 5-formamido-1-(5-phospho-D-ribosyl)imidazole-4-carboxamide(2-) + (6S)-5,6,7,8-tetrahydrofolate  (intracellular)
   Genes: HydHO_0091 or HydHO_0097 or HydHO_1249

10. 5,10-Methylenetetrahydrofolate:glycine hydroxymethyltransferase, EC 2.1.2.1
   (6R)-5,10-methylenetetrahydrofolate + H2O + glycine ⇌ L-serine + (6S)-5,6,7,8-tetrahydrofolate  (intracellular)
   Genes: HydHO_0488

11. 10-Formyltetrahydrofolate:L-methionyl-tRNA N-formyltransferase, EC 2.1.2.9
   (6S)-5,6,7,8-tetrahydrofolate + N-formylmethionyl-tRNA(fMet) ⇌ 10-formyltetrahydrofolate(2-) + Met-tRNA(Met)  (intracellular)
   Genes: HydHO_1475

12. 5,10-Methenyltetrahydrofolate 5-hydrolase (decyclizing), EC 3.5.4.9, 6.3.4.3
   H2O + (6R)-5,10-methenyltetrahydrofolate ⇌ H(+) + 10-formyltetrahydrofolate(2-)  (intracellular)
   Genes: HydHO_0889

13. Formate:tetrahydrofolate ligase (ADP-forming), EC 3.5.4.9, 6.3.4.3
   ATP + formate + (6S)-5,6,7,8-tetrahydrofolate ⇌ 10-formyltetrahydrofolate(2-) + ADP + phosphate  (intracellular)
   Genes: HydHO_0091 or HydHO_0097 or HydHO_1249

14. 5,10-Methylenetetrahydrofolate:D-alanine 2-hydroxymethyltransferase, EC 2.1.2.7
   D-alanine zwitterion + (6R)-5,10-methylenetetrahydrofolate + H2O ⇌ 2-methylserine zwitterion + (6S)-5,6,7,8-tetrahydrofolate  (intracellular)
   Genes: HydHO_0488

15. S-aminomethyldihydrolipoylprotein:(6S)-tetrahydrofolate aminomethyltransferase (ammonia-forming), EC 2.1.2.10
   NH4(+) + dihydrolipoylprotein + (6R)-5,10-methylenetetrahydrofolate ⇌ (6S)-5,6,7,8-tetrahydrofolate + S(8)-aminomethyldihydrolipoylprotein  (intracellular)
   Genes: HydHO_0488

16. 5,10-methylenetetrahydrofolate:NADP+ oxidoreductase, EC 1.5.1.5
   (6R)-5,10-methylenetetrahydrofolate + NADP(+) ⇌ (6R)-5,10-methenyltetrahydrofolate + NADPH  (intracellular)
   Genes: HydHO_0889

17. 5-Formyltetrahydrofolate cyclo-ligase (ADP-forming), EC 6.3.3.2
   H(+) + ATP + 5-Formyltetrahydrofolate ⇌ H(+) + (6R)-5,10-methenyltetrahydrofolate + ADP + phosphate  (intracellular)
   Genes: HydHO_0870

Genes: HydHO_0097, HydHO_1249, HydHO_0091, HydHO_0497, HydHO_0488, HydHO_1511, HydHO_0889, HydHO_0870, HydHO_1475, HydHO_1472